Escherichia_47 (cgj-tang/MAMBO_MCMC_run): Nicotinate and nicotinamide metabolism
Organism: Escherichia coli IHE3034
15 reactions and 23 genes.
The model file names no subsystems; reactions are grouped by the subsystem or pathway that their identifiers have in BiGG, VMH, KEGG or MetaCyc, so a group may be only a fragment of its pathway.

1. NADPH:NAD+ oxidoreductase (B-specific), EC 1.6.1.1, 1.6.1.2, 1.6.1.3
   NAD + NADPH ⇌ NADH + NADP  (cytosol_0)
   Genes: (fig|714962.3.peg.4473) or (fig|714962.3.peg.1754) or (fig|714962.3.peg.1753)

2. ATP:NAD+ 2'-phosphotransferase, EC 2.7.1.23
   ATP + NAD ⇌ NADP + ADP + H+  (cytosol_0)
   Genes: (fig|714962.3.peg.3003) or (fig|714962.3.peg.3002)

3. L aspartate oxygen oxidoreductase, EC 1.4.3.16
   O2 + L-Aspartate → H2O2 + H+ + Iminoaspartate  (cytosol_0)
   Genes: fig|714962.3.peg.2965

4. glycerone phosphate iminosuccinate alkyltransferase cyclizing, EC 2.5.1.72
   Glycerone-phosphate + Iminoaspartate → 2 H2O + Phosphate + Quinolinate  (cytosol_0)
   Genes: fig|714962.3.peg.755

5. Nicotinate nucleotide pyrophosphate phosphoribosyltransferase carboxylating, EC 2.4.2.19
   H+ + PRPP + Quinolinate → CO2 + PPi + Nicotinate ribonucleotide  (cytosol_0)
   Genes: fig|714962.3.peg.114

6. Nicotinate D-ribonucleotide phosphohydrolase, EC 3.1.3.5
   H2O + Nicotinate ribonucleotide → Phosphate + Nicotinate D-ribonucleoside  (cytosol_0)
   Genes: (fig|714962.3.peg.4449) or (fig|714962.3.peg.4445) or (fig|714962.3.peg.475) or (fig|714962.3.peg.4447) or (fig|714962.3.peg.4446)

7. Nicotinate D-ribonucleoside:orthophosphate ribosyltransferase, EC 2.4.2.1
   Phosphate + Nicotinate D-ribonucleoside ⇌ H+ + Niacin + Ribose 1-phosphate  (cytosol_0)
   Genes: fig|714962.3.peg.4976

8. Nicotinate D ribonucleotide diphosphate phosphoribosyltransferase, EC 2.4.2.11
   PPi + Nicotinate ribonucleotide ⇌ PRPP + Niacin  (cytosol_0)
   Genes: fig|714962.3.peg.1008

9. N-Ribosylnicotinamide:orthophosphate ribosyltransferase, EC 2.4.2.1
   Phosphate + N-Ribosylnicotinamide ⇌ H+ + Nicotinamide + Ribose 1-phosphate  (cytosol_0)
   Genes: fig|714962.3.peg.4976

10. Nicotinamide amidohydrolase, EC 3.5.1.19, 3.5.1.4
   H2O + Nicotinamide → NH3 + Niacin  (cytosol_0)
   Genes: fig|714962.3.peg.1923

11. ATP:nicotinamide-nucleotide adenylyltransferase, EC 2.7.7.1, 2.7.7.18
   ATP + Nicotinate ribonucleotide ⇌ PPi + Deamido-NAD  (cytosol_0)
   Genes: (fig|714962.3.peg.666) or (fig|714962.3.peg.2320) or (fig|714962.3.peg.666)

12. deamido NAD ammonia ligase AMP forming, EC 6.3.1.5, 6.3.5.1
   ATP + NH3 + Deamido-NAD → NAD + PPi + AMP + 2 H+  (cytosol_0)
   Genes: fig|714962.3.peg.1894

13. Nicotinamide ribonucleotide phosphohydrolase, EC 3.1.3.5
   H2O + Nicotinamide ribonucleotide → Phosphate + N-Ribosylnicotinamide  (cytosol_0)
   Genes: ((fig|714962.3.peg.4446) or (fig|714962.3.peg.475) or (fig|714962.3.peg.4447) or (fig|714962.3.peg.4445) or (fig|714962.3.peg.4449)) or (fig|714962.3.peg.4582)

14. ATP:N-ribosylnicotinamide 5'-phosphotransferase, EC 2.7.1.22
   ATP + N-Ribosylnicotinamide ⇌ ADP + H+ + Nicotinamide ribonucleotide  (cytosol_0)
   Genes: ((fig|714962.3.peg.4982) or (fig|714962.3.peg.4571)) or (fig|714962.3.peg.21)

15. ATP:nicotinamide-nucleotide adenylyltransferase, EC 2.7.7.1, 2.7.7.18
   ATP + Nicotinamide ribonucleotide ⇌ NAD + PPi  (cytosol_0)
   Genes: ((fig|714962.3.peg.4982) or (fig|714962.3.peg.4571)) or (fig|714962.3.peg.2320) or (fig|714962.3.peg.666)